AAA028P02_SEED_model (celawson87/reverseEcology): One carbon pool by folate
Organism: an organism or community that the file does not name
4 reactions and 2 genes.
The model file names no subsystems; reactions are grouped by the subsystem or pathway that their identifiers have in BiGG, VMH, KEGG or MetaCyc, so a group may be only a fragment of its pathway.

1. 5-methyltetrahydrofolate:NADP+ oxidoreductase, EC 1.7.99.5
   NADP + 5-Methyltetrahydrofolate <-> H+ + 5-10-Methylenetetrahydrofolate + NADPH  (cytosol_0)
   Genes: kb|g.261692.CDS.114

2. 5-methyltetrahydrofolate:NAD+ oxidoreductase, EC 1.5.1.20
   5-Methyltetrahydrofolate + NAD <-> H+ + NADH + 5-10-Methylenetetrahydrofolate  (cytosol_0)
   Genes: kb|g.261692.CDS.114

3. 5,10-methylenetetrahydrofolate:NADP+ oxidoreductase, EC 1.5.1.5
   NADP + 5-10-Methylenetetrahydrofolate <-> 5-10-Methenyltetrahydrofolate + NADPH  (cytosol_0)
   Genes: kb|g.261692.CDS.810 and kb|g.261692.CDS.810

4. 5,10-Methenyltetrahydrofolate 5-hydrolase(decyclizing), EC 3.5.4.9
   H2O + 5-10-Methenyltetrahydrofolate <-> 10-Formyltetrahydrofolate + H+  (cytosol_0)
   Genes: kb|g.261692.CDS.810 and kb|g.261692.CDS.810

Genes: kb|g.261692.CDS.114, kb|g.261692.CDS.810